Glycosphingolipid metabolism in Homo sapiens
Subsystem of blankName (saracardoso/Metabolic_Models), a genome-scale metabolic model of Homo sapiens. It holds 21 reactions and 78 genes.

1. MAR00787, EC 3.2.1.45
   glucosylceramide pool + H2O -> ceramide pool + glucose  (lysosome)
   Genes: GBA1 or SAPCD1

2. MAR00794, EC 3.1.6.2
   dehydroepiandrosterone sulfate + H2O -> dehydroepiandrosterone + H+ + sulfate  (cytosol)
   Genes: STS Closed in the default model.

3. MAR00797, EC 3.1.4.12
   H2O + SM pool -> ceramide pool + H+ + phosphocholine  (lysosome)
   Genes: SMPD3 or SMPD2 or SMPD4 or SMPD1 or ENPP7 Closed in the default model.

4. MAR00808, EC 3.2.1.52
   globoside + H2O -> globotriaosylceramide + N-acetylgalactosamine  (lysosome)
   Genes: HEXB or HEXD or HEXA

5. MAR00804, EC 3.2.1.52
   globotriaosylceramide + H2O -> galactose + LacCer pool  (lysosome)
   Genes: HEXB or HEXD or HEXA

6. MAR00832, EC 3.2.1.23
   GM1 + H2O -> galactose + GM2  (lysosome)
   Genes: LCT and GLB1L and GLB1 and TMPPE Closed in the default model.

7. MAR00835
   GM2 + GM2A -> GM2A-GM2  (lysosome)
   Genes: GM2A

8. MAR00836, EC 3.2.1.52
   GM2A-GM2 + H2O -> GM2A + GM3 + N-acetylgalactosamine  (lysosome)
   Genes: HEXB or HEXD or HEXA

9. MAR00826, EC 3.2.1.18
   GM3 + H2O -> LacCer pool + N-acetylneuraminate  (lysosome)
   Genes: NEU2 or NEU3 or NEU4 or NEU1

10. MAR00914, EC 3.2.1.46
   H2O + psychosine -> galactose + sphingosine  (lysosome)
   Genes: GALC
   Evidence: PMID 8281145

11. MAR00919, EC 2.4.1.45
   ceramide pool + UDP-galactose -> D-galactosyl-N-acylsphingosine + H+ + UDP  (cytosol)
   Genes: UGT8
   Evidence: PMID 9125199, 423891, 423891, 423891, 9125199, 9125199

12. MAR00924, EC 2.4.1.-
   D-galactosyl-N-acylsphingosine + UDP-galactose -> digalactosylceramide + H+ + UDP  (cytosol)
   Genes: GLT8D1 or B4GALT7 or PIGV or PIGB or POMGNT1 or B4GALT1 or UGGT2 or GALNTL5 or GALNT7 or B4GALT2 or A4GNT or B4GALT6 or PIGZ or GLT8D2 or B4GALT4 or GCNT7 or STT3A or UGGT1 or B4GALNT3 or PIGM or OGT or GBGT1 or B3GNT7 or B4GALT5 or B4GALT3 or B3GALT2 or B3GALNT2 or POGLUT1 or STT3B or B4GALNT2 or MGAT5B or B3GNT2 or B3GALT1 or FUT9 or POFUT3 or QTGAL or B3GNT4 or B3GNT5 or B3GNT8 or B3GNT3 or FUT7 or B4GALNT4 or B3GALT5 or B3GLCT or ALG1L1P or FUT4 or POFUT4 or B3GNT6 or GLT6D1 or MGAT4D or B3GNT9 or ALG1L2
   Evidence: PMID 7930586, 7930586, 7930586

13. MAR00920, EC 2.4.1.45
   ceramide pool + UDP-galactose -> D-galactosyl-N-acylsphingosine + H+ + UDP  (Golgi apparatus)
   Genes: UGT8
   Evidence: PMID 9125199, 423891, 423891, 423891, 9125199, 9125199 Closed in the default model.

14. MAR00925, EC 2.4.1.-
   D-galactosyl-N-acylsphingosine + UDP-galactose -> digalactosylceramide + H+ + UDP  (Golgi apparatus)
   Genes: GLT8D1 or B4GALT7 or PIGV or PIGB or POMGNT1 or B4GALT1 or UGGT2 or GALNTL5 or GALNT7 or B4GALT2 or A4GNT or B4GALT6 or PIGZ or GLT8D2 or B4GALT4 or GCNT7 or STT3A or UGGT1 or B4GALNT3 or PIGM or OGT or GBGT1 or B3GNT7 or B4GALT5 or B4GALT3 or B3GALT2 or B3GALNT2 or POGLUT1 or STT3B or B4GALNT2 or MGAT5B or B3GNT2 or B3GALT1 or FUT9 or POFUT3 or QTGAL or B3GNT4 or B3GNT5 or B3GNT8 or B3GNT3 or FUT7 or B4GALNT4 or B3GALT5 or B3GLCT or ALG1L1P or FUT4 or POFUT4 or B3GNT6 or GLT6D1 or MGAT4D or B3GNT9 or ALG1L2
   Evidence: PMID 7930586, 7930586, 7930586 Closed in the default model.

15. MAR00921, EC 2.4.1.45
   ceramide pool + UDP-galactose -> D-galactosyl-N-acylsphingosine + H+ + UDP  (endoplasmic reticulum)
   Genes: UGT8
   Evidence: PMID 9125199, 423891, 423891, 423891, 9125199, 9125199 Closed in the default model.

16. MAR00926, EC 2.4.1.-
   glucosylceramide pool + UDP-galactose -> H+ + LacCer pool + UDP  (cytosol)
   Genes: GLT8D1 or B4GALT7 or PIGV or PIGB or POMGNT1 or B4GALT1 or UGGT2 or GALNTL5 or GALNT7 or B4GALT2 or A4GNT or B4GALT6 or PIGZ or GLT8D2 or B4GALT4 or GCNT7 or STT3A or UGGT1 or B4GALNT3 or PIGM or OGT or GBGT1 or B3GNT7 or B4GALT5 or B4GALT3 or B3GALT2 or B3GALNT2 or POGLUT1 or STT3B or B4GALNT2 or MGAT5B or B3GNT2 or B3GALT1 or FUT9 or POFUT3 or QTGAL or B3GNT4 or B3GNT5 or B3GNT8 or B3GNT3 or FUT7 or B4GALNT4 or B3GALT5 or B3GLCT or ALG1L1P or FUT4 or POFUT4 or B3GNT6 or GLT6D1 or MGAT4D or B3GNT9 or ALG1L2
   Evidence: PMID 11172001, 11172001, 11172001 Closed in the default model.

17. N-Acylsphingosine Galactosyltransferase (MAR03248), EC 2.4.1.47
   UDP-galactose + ceramide pool -> H+ + UDP + D-galactosyl-N-acylsphingosine  (extracellular)
   Evidence: PMID 423891, 9125199 Closed in the default model.

18. N-Acylsphingosine Galactosyltransferase (MAR03249), EC 2.4.1.47
   UDP-galactose + ceramide pool -> H+ + UDP + D-galactosyl-N-acylsphingosine  (nucleus)
   Evidence: PMID 423891, 9125199 Closed in the default model.

19. MAR00790, EC 3.1.6.8
   H2O + sulfatide -> D-galactosyl-N-acylsphingosine + H+ + sulfate  (lysosome)
   Genes: ARSD or ARSA or ARSL Closed in the default model.

20. MAR00792, EC 2.8.2.11
   D-galactosyl-N-acylsphingosine + PAPS -> H+ + PAP + sulfatide  (lysosome)
   Genes: GAL3ST1 Closed in the default model.

21. MAR00793, EC 3.2.1.46
   D-galactosyl-N-acylsphingosine + H2O -> ceramide pool + glucose  (lysosome)
   Genes: GALC